# Valine, leucine and isoleucine degradation - Vibrio sp. sp1
KEGG pathway vip00280
Organism: Vibrio sp. sp1 (Prokaryotes > Bacteria > other Gammaproteobacteria > Vibrio)
Projected from a reference pathway through KEGG orthologs, so not all of it need apply to this organism.
Class: Metabolism > Amino acid metabolism

Leucine degradation, leucine => acetoacetate + acetyl-CoA (module M00036, complete in this genome):
Step 1: L-Leucine <=> 4-Methyl-2-oxopentanoate. L-Leucine + 2-Oxoglutarate <=> 4-Methyl-2-oxopentanoate + L-Glutamate (R01090, EC 2.6.1.42). Catalysed by branched-chain amino acid aminotransferase: ilvE (H9L11_06740).
Step 2: 4-Methyl-2-oxopentanoate + Enzyme N6-(lipoyl)lysine => [Dihydrolipoyllysine-residue (2-methylpropanoyl)transferase] S-(3-methylbutanoyl)dihydrolipoyllysine. 4-Methyl-2-oxopentanoate + Thiamin diphosphate <=> 3-Methyl-1-hydroxybutyl-ThPP + CO2 (R07601, EC 1.2.4.4). Catalysed by 2-oxoisovalerate dehydrogenase E1 component subunit alpha: pdhA (H9L11_20230); 2-oxoisovalerate dehydrogenase E1 component subunit beta: H9L11_20225. Then: 3-Methyl-1-hydroxybutyl-ThPP + Enzyme N6-(lipoyl)lysine <=> [Dihydrolipoyllysine-residue (2-methylpropanoyl)transferase] S-(3-methylbutanoyl)dihydrolipoyllysine + Thiamin diphosphate (R07602, EC 1.2.4.4). Catalysed by 2-oxoisovalerate dehydrogenase E1 component subunit alpha: pdhA; 2-oxoisovalerate dehydrogenase E1 component subunit beta: H9L11_20225.
Step 3: [Dihydrolipoyllysine-residue (2-methylpropanoyl)transferase] S-(3-methylbutanoyl)dihydrolipoyllysine => 3-Methylbutanoyl-CoA + Enzyme N6-(dihydrolipoyl)lysine. 3-Methylbutanoyl-CoA + Enzyme N6-(dihydrolipoyl)lysine <=> CoA + [Dihydrolipoyllysine-residue (2-methylpropanoyl)transferase] S-(3-methylbutanoyl)dihydrolipoyllysine (R04097, EC 2.3.1.168). Catalysed by 2-oxoisovalerate dehydrogenase E2 component (dihydrolipoyl transacylase): H9L11_20220.
Step 4: Enzyme N6-(dihydrolipoyl)lysine => Enzyme N6-(lipoyl)lysine. Enzyme N6-(dihydrolipoyl)lysine + NAD+ <=> Enzyme N6-(lipoyl)lysine + NADH + H+ (R07618, EC 1.8.1.4). Catalysed by dihydrolipoyl dehydrogenase: lpdA (H9L11_03640), H9L11_04990.
Step 5: From the product of step 3: 3-Methylbutanoyl-CoA => 3-Methylcrotonyl-CoA. 3-Methylbutanoyl-CoA + FAD <=> 3-Methylcrotonyl-CoA + FADH2 (R04095, EC 1.3.8.4). Catalysed by isovaleryl-CoA dehydrogenase: H9L11_20040, H9L11_22255.
Step 6: 3-Methylcrotonyl-CoA => 3-Methylglutaconyl-CoA. ATP + 3-Methylcrotonyl-CoA + HCO3- <=> ADP + Orthophosphate + 3-Methylglutaconyl-CoA (R04138, EC 6.4.1.4). Catalysed by 3-methylcrotonyl-CoA carboxylase alpha subunit: H9L11_22270; 3-methylcrotonyl-CoA carboxylase beta subunit: H9L11_20035, H9L11_22260.
Step 7: 3-Methylglutaconyl-CoA <=> (S)-3-Hydroxy-3-methylglutaryl-CoA. (S)-3-Hydroxy-3-methylglutaryl-CoA <=> 3-Methylglutaconyl-CoA + H2O (R02085, EC 4.2.1.18). Catalysed by methylglutaconyl-CoA hydratase: H9L11_20030, H9L11_22265.
Step 8: (S)-3-Hydroxy-3-methylglutaryl-CoA => Acetoacetate. (S)-3-Hydroxy-3-methylglutaryl-CoA <=> Acetyl-CoA + Acetoacetate (R01360, EC 4.1.3.4). Catalysed by hydroxymethylglutaryl-CoA lyase: H9L11_20025, H9L11_22275.

Further reactions:
- 3-Methyl-2-oxobutanoic acid + Thiamin diphosphate => 2-Methyl-1-hydroxypropyl-ThPP. 3-Methyl-2-oxobutanoic acid + Thiamin diphosphate <=> 2-Methyl-1-hydroxypropyl-ThPP + CO2 (R07599, EC 1.2.4.4). Catalysed by 2-oxoisovalerate dehydrogenase E1 component subunit alpha: pdhA; 2-oxoisovalerate dehydrogenase E1 component subunit beta: H9L11_20225.
- 2-Methyl-1-hydroxypropyl-ThPP + Enzyme N6-(lipoyl)lysine <=> [Dihydrolipoyllysine-residue (2-methylpropanoyl)transferase] S-(2-methylpropanoyl)dihydrolipoyllysine + Thiamin diphosphate (R07600, EC 1.2.4.4). Catalysed by 2-oxoisovalerate dehydrogenase E1 component subunit alpha: pdhA; 2-oxoisovalerate dehydrogenase E1 component subunit beta: H9L11_20225.
- (S)-3-Methyl-2-oxopentanoic acid + Thiamin diphosphate => 2-Methyl-1-hydroxybutyl-ThPP. (S)-3-Methyl-2-oxopentanoic acid + Thiamin diphosphate <=> 2-Methyl-1-hydroxybutyl-ThPP + CO2 (R07603, EC 1.2.4.4). Catalysed by 2-oxoisovalerate dehydrogenase E1 component subunit alpha: pdhA; 2-oxoisovalerate dehydrogenase E1 component subunit beta: H9L11_20225.
- Enzyme N6-(lipoyl)lysine + 2-Methyl-1-hydroxybutyl-ThPP => [Dihydrolipoyllysine-residue (2-methylpropanoyl)transferase] S-(2-methylbutanoyl)dihydrolipoyllysine + Thiamin diphosphate. 2-Methyl-1-hydroxybutyl-ThPP + Enzyme N6-(lipoyl)lysine <=> [Dihydrolipoyllysine-residue (2-methylpropanoyl)transferase] S-(2-methylbutanoyl)dihydrolipoyllysine + Thiamin diphosphate (R07604, EC 1.2.4.4). Catalysed by 2-oxoisovalerate dehydrogenase E1 component subunit alpha: pdhA; 2-oxoisovalerate dehydrogenase E1 component subunit beta: H9L11_20225.
- [Dihydrolipoyllysine-residue (2-methylpropanoyl)transferase] S-(2-methylbutanoyl)dihydrolipoyllysine => (S)-2-Methylbutanoyl-CoA + Enzyme N6-(dihydrolipoyl)lysine. (S)-2-Methylbutanoyl-CoA + Enzyme N6-(dihydrolipoyl)lysine <=> CoA + [Dihydrolipoyllysine-residue (2-methylpropanoyl)transferase] S-(2-methylbutanoyl)dihydrolipoyllysine (R03174, EC 2.3.1.168). Catalysed by 2-oxoisovalerate dehydrogenase E2 component (dihydrolipoyl transacylase): H9L11_20220.
- 2-Methylbut-2-enoyl-CoA => (2S,3S)-3-Hydroxy-2-methylbutanoyl-CoA. (2S,3S)-3-Hydroxy-2-methylbutanoyl-CoA <=> 2-Methylbut-2-enoyl-CoA + H2O (R04204, EC 4.2.1.17). Catalysed by 3-hydroxyacyl-CoA dehydrogenase / enoyl-CoA hydratase / 3-hydroxybutyryl-CoA epimerase: fadJ (H9L11_02155); 3-hydroxyacyl-CoA dehydrogenase / enoyl-CoA hydratase / 3-hydroxybutyryl-CoA epimerase / enoyl-CoA isomerase: fadB (H9L11_06975).
- (2S,3S)-3-Hydroxy-2-methylbutanoyl-CoA <=> 2-Methylacetoacetyl-CoA. (2S,3S)-3-Hydroxy-2-methylbutanoyl-CoA + NAD+ <=> 2-Methylacetoacetyl-CoA + NADH + H+ (R04203, EC 1.1.1.35). Catalysed by 3-hydroxyacyl-CoA dehydrogenase / enoyl-CoA hydratase / 3-hydroxybutyryl-CoA epimerase: fadJ; 3-hydroxyacyl-CoA dehydrogenase / enoyl-CoA hydratase / 3-hydroxybutyryl-CoA epimerase / enoyl-CoA isomerase: fadB.
- 2-Methylacetoacetyl-CoA => Propanoyl-CoA + Acetyl-CoA. Propanoyl-CoA + Acetyl-CoA <=> CoA + 2-Methylacetoacetyl-CoA (R00927, EC 2.3.1.16). Catalysed by acetyl-CoA acyltransferase: fadI (H9L11_02160), fadA (H9L11_06970).
- Acetyl-CoA <=> Acetoacetyl-CoA. 2 Acetyl-CoA <=> CoA + Acetoacetyl-CoA (R00238, EC 2.3.1.16, 2.3.1.9). Catalysed by acetyl-CoA C-acetyltransferase: H9L11_20050, H9L11_22245, H9L11_22940; acetyl-CoA acyltransferase: fadI, fadA.
- [Dihydrolipoyllysine-residue (2-methylpropanoyl)transferase] S-(2-methylpropanoyl)dihydrolipoyllysine => 2-Methylpropanoyl-CoA + Enzyme N6-(dihydrolipoyl)lysine. 2-Methylpropanoyl-CoA + Enzyme N6-(dihydrolipoyl)lysine <=> CoA + [Dihydrolipoyllysine-residue (2-methylpropanoyl)transferase] S-(2-methylpropanoyl)dihydrolipoyllysine (R02662, EC 2.3.1.168). Catalysed by 2-oxoisovalerate dehydrogenase E2 component (dihydrolipoyl transacylase): H9L11_20220.
- 2-Methylprop-2-enoyl-CoA => (S)-3-Hydroxyisobutyryl-CoA. 2-Methylprop-2-enoyl-CoA + H2O <=> (S)-3-Hydroxyisobutyryl-CoA (R04224, EC 4.2.1.17). Catalysed by 3-hydroxyacyl-CoA dehydrogenase / enoyl-CoA hydratase / 3-hydroxybutyryl-CoA epimerase: fadJ; 3-hydroxyacyl-CoA dehydrogenase / enoyl-CoA hydratase / 3-hydroxybutyryl-CoA epimerase / enoyl-CoA isomerase: fadB.
- (S)-3-Hydroxyisobutyrate <=> (S)-Methylmalonate semialdehyde. (S)-3-Hydroxyisobutyrate + NAD+ <=> (S)-Methylmalonate semialdehyde + NADH + H+ (R05066, EC 1.1.1.31). Catalysed by 3-hydroxyisobutyrate dehydrogenase: mmsB (H9L11_20075), mmsB (H9L11_22220).
- (S)-Methylmalonate semialdehyde => Methylmalonate. (S)-Methylmalonate semialdehyde + NAD+ + H2O <=> Methylmalonate + NADH + H+ (R03869, EC 1.2.1.3). Catalysed by aldehyde dehydrogenase (NAD+): H9L11_18765.
- 3-Methylcrotonyl-CoA <=> 3-Hydroxyisovaleryl-CoA. 3-Hydroxyisovaleryl-CoA <=> 3-Methylcrotonyl-CoA + H2O (R04137, EC 4.2.1.17). Catalysed by 3-hydroxyacyl-CoA dehydrogenase / enoyl-CoA hydratase / 3-hydroxybutyryl-CoA epimerase: fadJ; 3-hydroxyacyl-CoA dehydrogenase / enoyl-CoA hydratase / 3-hydroxybutyryl-CoA epimerase / enoyl-CoA isomerase: fadB.
- Acetoacetate => Acetoacetyl-CoA. ATP + Acetoacetate + CoA <=> AMP + Diphosphate + Acetoacetyl-CoA (R01357, EC 6.2.1.16). Catalysed by acetoacetyl-CoA synthetase: H9L11_19740, H9L11_22400.
- L-Valine <=> 3-Methyl-2-oxobutanoic acid. L-Valine + 2-Oxoglutarate <=> 3-Methyl-2-oxobutanoic acid + L-Glutamate (R01214, EC 2.6.1.42). Catalysed by branched-chain amino acid aminotransferase: ilvE.
- 2-Methyl-3-oxopropanoate => Propanoyl-CoA. 2-Methyl-3-oxopropanoate + CoA + NAD+ <=> Propanoyl-CoA + CO2 + NADH + H+ (R00922, EC 1.2.1.27). Catalysed by malonate-semialdehyde dehydrogenase (acetylating) / methylmalonate-semialdehyde dehydrogenase: H9L11_20055, H9L11_22240.
- L-Isoleucine <=> (S)-3-Methyl-2-oxopentanoic acid. L-Isoleucine + 2-Oxoglutarate <=> (S)-3-Methyl-2-oxopentanoic acid + L-Glutamate (R02199, EC 2.6.1.42). Catalysed by branched-chain amino acid aminotransferase: ilvE.
- L-3-Aminoisobutanoate <=> (S)-Methylmalonate semialdehyde. L-3-Aminoisobutanoate + 2-Oxoglutarate <=> (S)-Methylmalonate semialdehyde + L-Glutamate (R04188, EC 2.6.1.22). Catalysed by 4-aminobutyrate aminotransferase / (S)-3-amino-2-methylpropionate transaminase / 5-aminovalerate transaminase: gabT (H9L11_13705).

Modules complete in this genome:
- Leucine degradation, leucine => acetoacetate + acetyl-CoA (M00036)
